Model Exported from COBRA Toolbox (emilpaulitz/PCM): MetaCyc:L-arginine degradation VI (arginase 2 pathway)
Organism: an organism or community that the file does not name
6 reactions and 1 gene.

1. L-arginine amidinohydrolase (R00551), EC 3.5.3.1
   H2O, water + L-Arginine + 0.00931979 prot_Q9ZPF5 → L-Ornithine + Urea  (chloroplast)
   Genes: At4g08870
   Note: Imported from aragem model, gpr from Uniprot

2. L-arginine amidinohydrolase (reversible) (R00551_REV), EC 3.5.3.1
   L-Ornithine + Urea + 0.00931979 prot_Q9ZPF5 → H2O, water + L-Arginine  (chloroplast)
   Genes: At4g08870
   Note: Imported from aragem model, gpr from Uniprot

3. (spontaneous) (reversible) (R03314_REV)
   H2O, water + H+, proton + (S)-1-pyrroline-5-carboxylate → L-glutamic  (chloroplast)

4. L-ornithine:2-oxo-acid aminotransferase (reversible) (R00667_REV), EC 2.6.1.13
   Glutamate + L-glutamic + 0.448082 prot_standard → alpha-Ketoglutarate, 2-Oxoglutarate + L-Ornithine + H+, proton  (chloroplast)
   Note: Evidence and GPR from Uniprot or BRENDA

5. L-ornithine:2-oxo-acid aminotransferase (R00667), EC 2.6.1.13
   alpha-Ketoglutarate, 2-Oxoglutarate + L-Ornithine + H+, proton + 0.448082 prot_standard → Glutamate + L-glutamic  (chloroplast)
   Note: Evidence and GPR from Uniprot or BRENDA

6. (spontaneous) (R03314)
   L-glutamic → H2O, water + H+, proton + (S)-1-pyrroline-5-carboxylate  (chloroplast)